Organism: Bos taurus
Category: Metabolic

## Description
A triglyceride (TG, triacylglycerol, TAG, or triacylglyceride) is an ester derived from glycerol and three fatty acids. Triglycerides are the main constituents of body fat in humans and other animals, as well as vegetable fat. They are also present in the blood to enable the bidirectional transference of adipose fat and blood glucose from the liver, and are a major component of human skin oils (Wikipedia). De novo biosynthesis of triglycerides is also known as the phosphatidic acid pathway, and it is mainly associated with the liver and adipose tissue. All membrane-localized enzymes are coloured dark green in the image. First, dihydroxyacetone phosphate (or glycerone phosphate) from glycolysis is used by the cytosolic enzyme glycerol-3-phosphate dehydrogenase [NAD(+)] to synthesize sn-glycerol 3-phosphate. Second, the mitochondrial outer membrane enzyme glycerol-3-phosphate acyltransferase esterifies an acyl-group to the sn-1 position of sn-glycerol 3-phosphate to form 1-acyl-sn-glycerol 3-phosphate (lysophosphatidic acid or LPA). The next three steps are localized to the endoplasmic reticulum membrane. The enzyme 1-acyl-sn-glycerol-3-phosphate acyltransferase converts LPA into phosphatidic acid (1,2-diacyl-sn-glycerol 3-phosphate) by esterifying an acyl-group to the sn-2 position of the glycerol backbone. Next, magnesium-dependent phosphatidate phosphatase catalyzes the conversion of phosphatidic acid into diacylglycerol. Last, the enzyme diacylglycerol O-acyltransferase synthesizes triacylglycerol from diacylglycerol and a fatty acyl-CoA.

## Reactions
1. NADH + Dihydroxyacetone phosphate + Hydrogen Ion => NAD + Glycerol 3-phosphate; catalysed by Glycerol-3-phosphate dehydrogenase [NAD(+)], cytoplasmic (GPD1)
2. Palmityl-CoA + Glycerol 3-phosphate => Coenzyme A + LPA(16:0/0:0); catalysed by Dihydroxyacetone phosphate acyltransferase (GNPAT)
3. Transport: LPA(16:0/0:0) [Mitochondrial Outer Membrane] => LPA(16:0/0:0) [Endoplasmic Reticulum Membrane]
4. LPA(16:0/0:0) + Erucoyl-CoA => Coenzyme A + PA(16:0/22:1(13Z)); catalysed by 1-acyl-sn-glycerol-3-phosphate acyltransferase alpha (AGPAT1)
5. Water + PA(16:0/22:1(13Z)) => DG(16:0/22:1(13Z)/0:0) + Phosphate; catalysed by Lipin 1 (LPIN1)
6. DG(16:0/22:1(13Z)/0:0) + Tetracosanoyl-CoA => Coenzyme A + TG(16:0/22:1(13Z)/24:0); catalysed by Diacylglycerol O-acyltransferase 1 (DGAT1)

## Linked pathways
Glycolysis via Dihydroxyacetone phosphate

## Proteins
Glycerol-3-phosphate dehydrogenase [NAD(+)], cytoplasmic (GPD1, Q5EA88); Dihydroxyacetone phosphate acyltransferase (GNPAT, A4IF87); Lipin 1 (LPIN1, E1BPE8); Diacylglycerol O-acyltransferase 1 (DGAT1, Q8MK44); 1-acyl-sn-glycerol-3-phosphate acyltransferase alpha (AGPAT1, Q95JH2)

## Metabolites
Coenzyme A; DG(16:0/22:1(13Z)/0:0); Dihydroxyacetone phosphate; Erucoyl-CoA; Glycerol 3-phosphate; Hydrogen Ion; LPA(16:0/0:0); NAD; NADH; PA(16:0/22:1(13Z)); Palmityl-CoA; Phosphate; TG(16:0/22:1(13Z)/24:0); Tetracosanoyl-CoA; Water

Pathway: De Novo Triacylglycerol Biosynthesis TG(16:0/22:1(13Z)/24:0) (SMP0074192, PW075208)